Model Exported from COBRA Toolbox (SBRCNottingham/CnecatorGSM): Histidine metabolism
Organism: Cupriavidus necator H16
8 reactions and 10 genes.
The model file names no subsystems; reactions are grouped by the subsystem or pathway that their identifiers have in BiGG, VMH, KEGG or MetaCyc, so a group may be only a fragment of its pathway.

1. PRIBFAICARPISOM-RXN, EC 5.3.1.16
   1-(5-phospho-β-D-ribosyl)-5-[(5-phosphoribosylamino)methylideneamino]imidazole-4-carboxamide ⇌ phosphoribulosylformimino-AICAR-phosphate  (cytosol)
   Genes: hisA [H16_A3411]

2. GLUTAMIDOTRANS-RXN, EC 4.3.2.10
   phosphoribulosylformimino-AICAR-phosphate + L-glutamine ⇌ L-glutamate + 5-amino-1-(5-phospho-D-ribosyl)imidazole-4-carboxamide + H+ + D-erythro-imidazole-glycerol-phosphate  (cytosol)
   Genes: hisF [H16_A3410] and hisH [H16_A3412]

3. HISTAMINOTRANS-RXN, EC 2.6.1.9
   L-glutamate + imidazole acetol-phosphate ⇌ L-histidinol phosphate + 2-oxoglutarate  (cytosol)
   Genes: hisC1 [H16_A0793] or hisC2 [H16_A3415]

4. HISTIDPHOS-RXN, EC 3.1.3.15
   H2O + L-histidinol phosphate ⇌ phosphate + histidinol  (cytosol)

5. RXN-8001, EC 1.1.1.23
   H2O + 2 NAD+ + histidinol → 2 NADH + L-histidine + 3 H+  (cytosol)
   Genes: h16_A1694 [H16_A1694] or hisD [H16_A3416]

6. ATPPHOSPHORIBOSYLTRANS-RXN, EC 2.4.2.17
   ATP + H+ + 5-phospho-α-D-ribose 1-diphosphate → diphosphate + 1-(5-phospho-β-D-ribosyl)-ATP  (cytosol)
   Genes: hisG [H16_A3417]

7. HISTPRATPHYD-RXN, EC 3.6.1.31
   H2O + 1-(5-phospho-β-D-ribosyl)-ATP ⇌ diphosphate + 1-(5-phospho-β-D-ribosyl)-AMP + 2 H+  (cytosol)
   Genes: hisE [H16_A3408]

8. HISTCYCLOHYD-RXN, EC 3.5.4.19
   H2O + 1-(5-phospho-β-D-ribosyl)-AMP ⇌ 1-(5-phospho-β-D-ribosyl)-5-[(5-phosphoribosylamino)methylideneamino]imidazole-4-carboxamide  (cytosol)
   Genes: hisI [H16_A3409]